Riboflavin metabolism in Mycobacterium colombiense CECT 3035
Subsystem of 1041522.3 (emmamglass/ProbioticsAndWomensHealth), a genome-scale metabolic model of Mycobacterium colombiense CECT 3035. It holds 10 reactions and 12 genes.
The model file names no subsystems; reactions are grouped by the subsystem or pathway that their identifiers have in BiGG, VMH, KEGG or MetaCyc, so a group may be only a fragment of its pathway.
The model names genes by KEGG entries, such as thep:DYI95_000730. These are probably homologs, not this organism's own genes.

1. 5-amino-6-(5-phosphoribitylamino)uracil phosphatase, EC 3.1.3.-, 3.1.3.104
   5-Amino-6--5-phosphoribitylaminouracil + H2O -> 4--1-D-Ribitylamino-5-aminouracil + Phosphate  (cytosol)
   Genes: thep:DYI95_000730 or erm:EYR00_04730

2. 5-amino-6-(D-ribitylamino)uracil butanedionetransferase, EC 2.5.1.78
   4--1-D-Ribitylamino-5-aminouracil + 3-4-dihydroxy-2-butanone4-phosphate -> 2 H2O + Phosphate + H+ + 6-7-Dimethyl-8--1-D-ribityllumazine  (cytosol)
   Genes: mit:OCO_32140

3. 6,7-Dimethyl-8-(1-D-ribityl)lumazine:6,7-dimethyl-8-(1-D-ribityl), EC 2.5.1.9
   2 6-7-Dimethyl-8--1-D-ribityllumazine + H+ -> Riboflavin + 4--1-D-Ribitylamino-5-aminouracil  (cytosol)
   Genes: mia:OCU_32050

4. ATP:riboflavin 5'-phosphotransferase, EC 2.7.1.26
   ATP + Riboflavin <-> ADP + FMN  (cytosol)
   Genes: mfj:MFLOJ_15170 or sbr:SY1_23010

5. ATP:FMN adenylyltransferase, EC 2.7.7.2
   ATP + FMN -> PPi + FAD  (cytosol)
   Genes: mig:Metig_0700 or mfj:MFLOJ_15170 or sbr:SY1_23010

6. Fmn Hydrolase, EC 3.1.3.-, 3.1.3.102, 3.1.3.2
   H2O + FMN -> Phosphate + H+ + Riboflavin  (cytosol)
   Genes: erm:EYR00_04730

7. 3,4-Dihydroxy-2-butanone 4-phosphate synthase, EC 4.1.99.12
   D-Ribulose5-phosphate -> 3-4-dihydroxy-2-butanone4-phosphate + Formate + H+  (cytosol)
   Genes: mmal:CKJ54_14945

8. GTP 7,8-8,9-dihydrolase (diphosphate-forming), EC 3.5.4.25
   3 H2O + GTP -> 2,5-Diamino-6-(5'-phosphoribosylamino)-4-pyrimidineone + PPi + Formate + 3 H+  (cytosol)
   Genes: mmal:CKJ54_14945 or arn:CGK93_10245

9. 2,5-Diamino-6-hydroxy-4-(5-phosphoribosylamino)-pyrimidine 2-aminohydrolase, EC 3.5.4.26
   H2O + H+ + 2,5-Diamino-6-(5'-phosphoribosylamino)-4-pyrimidineone -> 5-Amino-6--5-phosphoribosylaminouracil + NH3  (cytosol)
   Genes: mon:G8E03_14050 or mit:OCO_32190

10. 5-Amino-6-(5-Phosphoribitylamino)Uracil:Nadp+ 1'-Oxidoreductase, EC 1.1.1.193
   NADP + 5-Amino-6--5-phosphoribitylaminouracil <-> NADPH + H+ + 5-Amino-6--5-phosphoribosylaminouracil  (cytosol)
   Genes: mon:G8E03_14050 or mit:OCO_32190 or sco:SCO6058